Riboflavin metabolism in Lacticaseibacillus rhamnosus
Subsystem of Lactobacillus rhamnosus strain Lrh38 (Tjmoutinho/Lactobacillus), a genome-scale metabolic model of Lacticaseibacillus rhamnosus. It holds 3 reactions and 2 genes.
The model file names no subsystems; reactions are grouped by the subsystem or pathway that their identifiers have in BiGG, VMH, KEGG or MetaCyc, so a group may be only a fragment of its pathway.

reaction | equation | compartment | EC | gene rule | PMID
rxn00392_c: ATP:riboflavin 5'-phosphotransferase | ATP + Riboflavin <-> ADP + FMN + H+ | cytosol | 2.7.1.26 | 47715_._279_._peg_._888 and 47715_._279_._peg_._888 | -
rxn00122_c: ATP:FMN adenylyltransferase | ATP + FMN -> PPi + FAD | cytosol | 2.7.7.2 | 47715_._279_._peg_._888 and 47715_._279_._peg_._888 | -
rxn02475_c: 2,5-Diamino-6-hydroxy-4-(5-phosphoribosylamino)-pyrimidine 2-aminohydrolase | H2O + H+ + 2,5-Diamino-6-(5'-phosphoribosylamino)-4-pyrimidineone -> NH3 + 5-Amino-6--5-phosphoribosylaminouracil | cytosol | 3.5.4.26 | 47715_._279_._peg_._1452 | -